One subsystem of AGORA2 Streptococcus agalactiae GB00867, a genome-scale metabolic model of Streptococcus agalactiae GB00867, version 2.01: 6 reactions and 5 genes.

reaction | equation | compartment | EC | gene rule | PMID
ATP:1D-Myo-Inositol-1, 3, 4, 6-Tetrakisphosphate 5-Phosphotransferase | ATP + myo-inositol 1,3,4,6-tetrakisphosphate(8-) => ADP + H+ + myo-inositol 1,3,4,5,6-pentakisphosphate(10-) | cytosol | 2.7.1.140 | SAG0342_RS111855 or WP_000604238.1 | -
myo-Inositol-hexakisphosphate 6-phosphohydrolase | H2O + myo-inositol hexakisphosphate(12-) <=> myo-inositol 1,3,4,5,6-pentakisphosphate(10-) + phosphate | cytosol | - | SAG0342_RS114790 | -
Myo-Inositol 1-Phosphatase | H2O + 1D-myo-inositol 1-phosphate(2-) => myo-inositol + phosphate | cytosol | 3.1.3.25 | SAG0342_RS113120 | -
Myo-Inositol 3-Phosphatase | H2O + 1D-myo-inositol 3-phosphate(2-) => myo-inositol + phosphate | cytosol | 3.1.3.25 | SAG0342_RS113120 | -
Myo-Inositol 4-Phosphatase | H2O + 1D-myo-inositol 4-phosphate(2-) => myo-inositol + phosphate | cytosol | 3.1.3.25 | SAG0342_RS113120 | -
ATP:1-phosphatidyl-1D-myo-inositol-4-phosphate 5-phosphotransferase | ATP + 1-phosphatidyl-1D-myo-inositol 4-phosphate(3-) <=> ADP + H+ + phosphatidylinositol 4,5-bisphosphate | cytosol | - | WP_001127191.1 | -

Subsystem: Inositol phosphate metabolism